Propanoate metabolism - Shigella boydii Sb227 (serotype 4)
KEGG pathway sbo00640
Organism: Shigella boydii Sb227 (serotype 4) (Prokaryotes > Bacteria > Enterobacteria > Shigella)
Projected from a reference pathway through KEGG orthologs, so not all of it need apply to this organism.
Class: Metabolism > Carbohydrate metabolism

Reactions
- Propenoyl-CoA <=> 3-Hydroxypropionyl-CoA. 3-Hydroxypropionyl-CoA <=> Propenoyl-CoA + H2O (R03045, EC 4.2.1.17). Catalysed by 3-hydroxyacyl-CoA dehydrogenase / enoyl-CoA hydratase / 3-hydroxybutyryl-CoA epimerase: SBO_2379.
- (Z)-But-2-ene-1,2,3-tricarboxylate <=> (2S,3R)-3-Hydroxybutane-1,2,3-tricarboxylate. (2S,3R)-3-Hydroxybutane-1,2,3-tricarboxylate <=> (Z)-But-2-ene-1,2,3-tricarboxylate + H2O (R04425, EC 4.2.1.99). Catalysed by aconitate hydratase 2 / 2-methylisocitrate dehydratase: acnB (SBO_0107).
- Propanoyl phosphate <=> Propanoyl-CoA. Propanoyl-CoA + Orthophosphate <=> Propanoyl phosphate + CoA (R00921, EC 2.3.1.8). Catalysed by phosphate acetyltransferase: pta (SBO_2332).
- Propanoyl-CoA => Succinyl-CoA. Propanoyl-CoA + Succinate <=> Succinyl-CoA + Propanoate (R11773, EC 2.8.3.27). Catalysed by propionyl-CoA:succinyl-CoA transferase: ygfH (SBO_3074).
- 2-Oxobutanoate <=> Propanoyl-CoA. 2-Oxobutanoate + CoA <=> Propanoyl-CoA + Formate (R06987, EC 2.3.1.54). Catalysed by formate C-acetyltransferase: tdcE (SBO_2979), pflB (SBO_2189).
- Enzyme N6-(dihydrolipoyl)lysine => Enzyme N6-(lipoyl)lysine. Enzyme N6-(dihydrolipoyl)lysine + NAD+ <=> Enzyme N6-(lipoyl)lysine + NADH + H+ (R07618, EC 1.8.1.4). Catalysed by dihydrolipoyl dehydrogenase: lpdA (SBO_0105).
- Propanoate <=> Propanoyl-CoA. Acetyl-CoA + Propanoate <=> Acetate + Propanoyl-CoA (R00928, EC 2.8.3.1). Catalysed by propionate CoA-transferase: SBO_4244.
- Propanoate <=> Propanoyl phosphate. ATP + Propanoate <=> ADP + Propanoyl phosphate (R01353, EC 2.7.2.1, 2.7.2.15). Catalysed by acetate kinase: ackA (SBO_2331); propionate kinase: tdcD (SBO_2980).
- Propenoyl-CoA => Propanoyl-CoA. Propanoyl-CoA + NADP+ <=> Propenoyl-CoA + NADPH + H+ (R00919, EC 1.3.1.-). Catalysed by acrylyl-CoA reductase (NADPH): yhdH (SBO_3135).
- beta-Alanine <=> 3-Oxopropanoate. beta-Alanine + 2-Oxoglutarate <=> 3-Oxopropanoate + L-Glutamate (R00908, EC 2.6.1.19). Catalysed by 4-aminobutyrate aminotransferase: goaG (SBO_1760).
- Acetyl-CoA => Malonyl-CoA. ATP + Acetyl-CoA + HCO3- <=> ADP + Orthophosphate + Malonyl-CoA (R00742, EC 6.4.1.2). Catalysed by acetyl-CoA carboxylase, biotin carboxylase subunit: accC (SBO_3132); acetyl-CoA carboxylase carboxyl transferase subunit alpha: accA (SBO_0173); acetyl-CoA carboxylase carboxyl transferase subunit beta: accD (SBO_2353); acetyl-CoA carboxylase biotin carboxyl carrier protein: accB (SBO_3133).
- (S)-Methylmalonyl-CoA => Propanoyl-CoA. (S)-Methylmalonyl-CoA <=> Propanoyl-CoA + CO2 (R00923, EC 4.1.1.-). Catalysed by methylmalonyl-CoA decarboxylase: ygfG (SBO_3075).
- Succinate <=> Succinyl-CoA. ATP + Succinate + CoA <=> ADP + Orthophosphate + Succinyl-CoA (R00405, EC 6.2.1.5). Catalysed by succinyl-CoA synthetase alpha subunit: sucD (SBO_0587); succinyl-CoA synthetase beta subunit: sucC (SBO_0586).
- Glycerone phosphate => Methylglyoxal. Glycerone phosphate <=> Methylglyoxal + Orthophosphate (R01016, EC 4.2.3.3). Catalysed by methylglyoxal synthase: mgsA (SBO_2268).
- Methylglyoxal => Hydroxyacetone. Methylglyoxal + NADPH + H+ <=> Hydroxyacetone + NADP+ (R02528, EC 1.1.1.-). Catalysed by NADP-dependent alcohol dehydrogenase: yqhD (SBO_3004).
- Hydroxyacetone => Propane-1,2-diol. Propane-1,2-diol + NAD+ <=> Hydroxyacetone + NADH + H+ (R10717, EC 1.1.1.6). Catalysed by glycerol dehydrogenase: gldA (SBO_3965).
- (S)-Lactaldehyde <=> Methylglyoxal. (S)-Lactaldehyde + NAD+ <=> Methylglyoxal + NADH + H+ (R10715, EC 1.1.1.6). Catalysed by glycerol dehydrogenase: gldA.
- (S)-Lactate <=> Lactoyl-CoA. Lactoyl-CoA + Propanoate <=> (S)-Lactate + Propanoyl-CoA (R01449, EC 2.8.3.1). Catalysed by propionate CoA-transferase: SBO_4244.

Compounds on the reference map, across all species
Acetyl-CoA; Succinate; Thiamin diphosphate; Malonyl-CoA; Succinyl-CoA; beta-Alanine; Propanoyl-CoA; 2-Oxobutanoate; Glycerone phosphate; Propanoate; (S)-Lactate; 3-Oxopropanoate; (S)-Lactaldehyde; Propanal; Acrylic acid; Methylglyoxal; Propane-1,2-diol; (S)-Methylmalonyl-CoA; Propynoate; Lactoyl-CoA; Propenoyl-CoA; 3-Hydroxypropanoate; (R)-Methylmalonyl-CoA; Methylmalonate; 2-Methylcitrate; beta-Alanyl-CoA; Propanoyl phosphate; (Z)-But-2-ene-1,2,3-tricarboxylate; (2S,3R)-3-Hydroxybutane-1,2,3-tricarboxylate; Hydroxyacetone; 3-Hydroxypropionyl-CoA; Propane-1-ol; Propionyladenylate; 2-Hydroxybutanoic acid; 3-Oxopropionyl-CoA; (S)-Methylmalonate semialdehyde; Enzyme N6-(lipoyl)lysine; Enzyme N6-(dihydrolipoyl)lysine; 2-(alpha-Hydroxypropyl)thiamine diphosphate; Enzyme N6-(S-propyldihydrolipoyl)lysine; 2-Methyl-trans-aconitate

Related pathways
- Glycolysis / Gluconeogenesis; Citrate cycle (TCA cycle); Glycine, serine and threonine metabolism; Cysteine and methionine metabolism; Valine, leucine and isoleucine degradation; beta-Alanine metabolism; Pyruvate metabolism; C5-Branched dibasic acid metabolism; Pantothenate and CoA biosynthesis
